Metabolic pathways - Paracoccus aerodenitrificans (part 3 of 7)
KEGG pathway paez01100
Organism: Paracoccus aerodenitrificans (Prokaryotes > Bacteria > Alphaproteobacteria > Paracoccus)
Genes are placed on KEGG's reference pathway by orthology. The organism may not use every step.

Leucine biosynthesis, 2-oxoisovalerate => 2-oxoisocaproate (module M00432, complete in this genome)
2. alpha-Isopropylmalate => (2R,3S)-3-Isopropylmalate. alpha-Isopropylmalate <=> 2-Isopropylmaleate + H2O (R03968, EC 4.2.1.33). Catalysed by 3-isopropylmalate/(R)-2-methylmalate dehydratase large subunit: leuC (PAE61_02015); 3-isopropylmalate/(R)-2-methylmalate dehydratase small subunit: leuD (PAE61_02025). Then: (2R,3S)-3-Isopropylmalate <=> 2-Isopropylmaleate + H2O (R04001, EC 4.2.1.33). Catalysed by 3-isopropylmalate/(R)-2-methylmalate dehydratase large subunit: leuC; 3-isopropylmalate/(R)-2-methylmalate dehydratase small subunit: leuD.
3. (2R,3S)-3-Isopropylmalate <=> 4-Methyl-2-oxopentanoate. (2R,3S)-3-Isopropylmalate + NAD+ <=> (2S)-2-Isopropyl-3-oxosuccinate + NADH + H+ (R04426, EC 1.1.1.85). Catalysed by 3-isopropylmalate dehydrogenase: leuB (PAE61_02075). Then: 4-Methyl-2-oxopentanoate + CO2 <=> (2S)-2-Isopropyl-3-oxosuccinate (R01652). Non-enzymatic.

Fatty acid biosynthesis, initiation (module M00082, complete in this genome)
1. Acetyl-CoA <=> Malonyl-CoA. ATP + Acetyl-CoA + HCO3- <=> ADP + Orthophosphate + Malonyl-CoA (R00742, EC 6.4.1.2). Catalysed by acetyl-CoA carboxylase, biotin carboxylase subunit: accC (PAE61_01975); acetyl-CoA carboxylase carboxyl transferase subunit alpha: PAE61_13305; acetyl-CoA carboxylase carboxyl transferase subunit beta: accD (PAE61_11520); acetyl-CoA carboxylase biotin carboxyl carrier protein: accB (PAE61_01980).
2. Malonyl-CoA <=> Malonyl-[acyl-carrier protein]. Malonyl-CoA + Acyl-carrier protein <=> CoA + Malonyl-[acyl-carrier protein] (R01626, EC 2.3.1.39). Catalysed by [acyl-carrier-protein] S-malonyltransferase: fabD (PAE61_11105).
3. From the substrate of step 1: Acetyl-CoA <=> Acetyl-[acyl-carrier protein]. Reaction R01624. No gene is listed for this step.
4. Acetyl-[acyl-carrier protein] + Malonyl-[acyl-carrier protein] <=> Acetoacetyl-[acp]. Reaction R04355 (fabB, fabF), as in step 1 of module M00083.
  Alternative to steps 3-4: Acetyl-CoA + Malonyl-[acyl-carrier protein] <=> Acetoacetyl-[acp]. Acetyl-CoA + Malonyl-[acyl-carrier protein] <=> Acetoacetyl-[acp] + CoA + CO2 (R10707, EC 2.3.1.180). Catalysed by 3-oxoacyl-[acyl-carrier-protein] synthase III: PAE61_09040.

dTDP-L-Rha biosynthesis, Glc-1P => dTDP-L-Rha (module M00793, complete in this genome)
1. D-Glucose 1-phosphate <=> dTDP-glucose. dTTP + D-Glucose 1-phosphate <=> Diphosphate + dTDP-glucose (R02328, EC 2.7.7.24). Catalysed by glucose-1-phosphate thymidylyltransferase: rfbA (PAE61_12995).
2. dTDP-glucose <=> dTDP-4-oxo-6-deoxy-D-glucose. dTDP-glucose <=> dTDP-4-oxo-6-deoxy-D-glucose + H2O (R06513, EC 4.2.1.46). Catalysed by dTDP-glucose 4,6-dehydratase: rfbB (PAE61_12985).
3. dTDP-4-oxo-6-deoxy-D-glucose <=> dTDP-4-dehydro-beta-L-rhamnose (R06514, EC 5.1.3.13). Catalysed by dTDP-4-dehydrorhamnose 3,5-epimerase: rfbC (PAE61_12980).
4. dTDP-4-dehydro-beta-L-rhamnose <=> dTDP-L-rhamnose. dTDP-L-rhamnose + NADP+ <=> dTDP-4-dehydro-beta-L-rhamnose + NADPH + H+ (R02777, EC 1.1.1.133). Catalysed by dTDP-4-dehydrorhamnose reductase: rfbD (PAE61_12990).

Glycogen biosynthesis, glucose-1P => glycogen/starch (module M00854, complete in this genome)
1. D-Glucose 1-phosphate <=> UDP-glucose. UTP + D-Glucose 1-phosphate <=> Diphosphate + UDP-glucose (R00289, EC 2.7.7.9). Catalysed by UTP--glucose-1-phosphate uridylyltransferase: PAE61_16810.
2. UDP-glucose <=> Amylose. Reaction R00292. No gene is listed for this step.
3. From the substrate of step 1: D-Glucose 1-phosphate <=> ADP-glucose. ATP + D-Glucose 1-phosphate <=> Diphosphate + ADP-glucose (R00948, EC 2.7.7.27). Catalysed by glucose-1-phosphate adenylyltransferase: glgC (PAE61_10530).
4. ADP-glucose <=> Amylose. ADP-glucose + Amylose <=> ADP + Amylose (R02421, EC 2.4.1.21). Catalysed by starch synthase: glgA (PAE61_10535).
5. Amylose <=> Starch (R02110, EC 2.4.1.18). Catalysed by 1,4-alpha-glucan branching enzyme: glgB (PAE61_10525).

Lipoic acid biosynthesis, plants and bacteria, octanoyl-ACP => dihydrolipoyl-E2/H (module M00881, complete in this genome)
1. Octanoyl-[acp] <=> [Lipoyl-carrier protein E2]-N6-octanoyl-L-lysine. Octanoyl-[acp] + Lipoyl-carrier protein E2 <=> [Lipoyl-carrier protein E2]-N6-octanoyl-L-lysine + Acyl-carrier protein (R12427, EC 2.3.1.181). Catalysed by lipoyl(octanoyl) transferase: lipB (PAE61_03000).
2. [Lipoyl-carrier protein E2]-N6-octanoyl-L-lysine <=> Enzyme N6-(dihydrolipoyl)lysine. [Lipoyl-carrier protein E2]-N6-octanoyl-L-lysine + [Fe-S] cluster scaffold protein carrying a [4Fe-4S]2+ cluster + 2 S-Adenosyl-L-methionine + 2 Reduced [2Fe-2S] ferredoxin + 8 H+ <=> Enzyme N6-(dihydrolipoyl)lysine + [Fe-S] cluster scaffold protein + 2 Hydrogen sulfide + 4 Fe2+ + 2 L-Methionine + 2 5'-Deoxyadenosine + 2 Oxidized [2Fe-2S] ferredoxin (R12423, EC 2.8.1.8). Catalysed by lipoyl synthase: lipA (PAE61_08860).
3. From the substrate of step 1: Octanoyl-[acp] <=> [Glycine cleavage system H]-N6-octanoyl-L-lysine. Octanoyl-[acp] + Glycine cleavage system H <=> [Glycine cleavage system H]-N6-octanoyl-L-lysine + Acyl-carrier protein (R12428, EC 2.3.1.181). Catalysed by lipoyl(octanoyl) transferase: lipB.
4. [Glycine cleavage system H]-N6-octanoyl-L-lysine <=> Dihydrolipoylprotein. [Glycine cleavage system H]-N6-octanoyl-L-lysine + [Fe-S] cluster scaffold protein carrying a [4Fe-4S]2+ cluster + 2 S-Adenosyl-L-methionine + 2 Reduced [2Fe-2S] ferredoxin + 8 H+ <=> Dihydrolipoylprotein + [Fe-S] cluster scaffold protein + 2 Hydrogen sulfide + 4 Fe2+ + 2 L-Methionine + 2 5'-Deoxyadenosine + 2 Oxidized [2Fe-2S] ferredoxin (R12424, EC 2.8.1.8). Catalysed by lipoyl synthase: lipA.

Guanine ribonucleotide degradation, GMP => Urate (module M00959, complete in this genome)
1. GMP <=> Guanosine. GMP + H2O <=> Guanosine + Orthophosphate (R01227, EC 3.1.3.5). Catalysed by 5'/3'-nucleotidase: surE; 5'-nucleotidase / UDP-sugar diphosphatase: PAE61_11065.
2. Guanosine <=> Guanine. Guanosine + Orthophosphate <=> Guanine + alpha-D-Ribose 1-phosphate (R02147, EC 2.4.2.1). Catalysed by purine-nucleoside phosphorylase: PAE61_03590; purine-nucleoside/S-methyl-5'-thioadenosine phosphorylase / adenosine deaminase: pgeF.
3. Guanine <=> Xanthine. Guanine + H2O <=> Xanthine + Ammonia (R01676, EC 3.5.4.3). Catalysed by guanine deaminase: guaD (PAE61_09575).
4. Xanthine <=> Urate. Reaction R02103 (xdhA, xdhB), as in step 7 of module M00958.

Ectoine degradation, ectoine => aspartate (module M00919, complete in this genome)
1. Ectoine <=> N(alpha)-Acetyl-L-2,4-diaminobutyrate. Ectoine + H2O <=> N(alpha)-Acetyl-L-2,4-diaminobutyrate (R09800, EC 3.5.4.44). Catalysed by ectoine hydrolase: doeA (PAE61_16470).
2. N(alpha)-Acetyl-L-2,4-diaminobutyrate <=> L-2,4-Diaminobutanoate. N(alpha)-Acetyl-L-2,4-diaminobutyrate + H2O <=> L-2,4-Diaminobutanoate + Acetate (R09801, EC 3.5.1.125). Catalysed by N2-acetyl-L-2,4-diaminobutanoate deacetylase: doeB (PAE61_16475).
3. L-2,4-Diaminobutanoate <=> L-Aspartate 4-semialdehyde. Reaction R06977 (ectB, PAE61_16415), as in step 3 of module M00033.
4. L-Aspartate 4-semialdehyde <=> L-Aspartate. L-Aspartate 4-semialdehyde + NAD+ + H2O <=> L-Aspartate + NADH + H+ (R09805, EC 1.2.1.-). Catalysed by aspartate-semialdehyde dehydrogenase: PAE61_16420.

Serine biosynthesis, glycerate-3P => serine (module M00020, complete in this genome)
1. 3-Phospho-D-glycerate <=> 3-Phosphonooxypyruvate. 3-Phospho-D-glycerate + NAD+ <=> 3-Phosphonooxypyruvate + NADH + H+ (R01513, EC 1.1.1.95). Catalysed by D-3-phosphoglycerate dehydrogenase / 2-oxoglutarate reductase: serA (PAE61_01930), PAE61_05005.
2. 3-Phosphonooxypyruvate <=> O-Phospho-L-serine. O-Phospho-L-serine + 2-Oxoglutarate <=> 3-Phosphonooxypyruvate + L-Glutamate (R04173, EC 2.6.1.52). Catalysed by phosphoserine aminotransferase: PAE61_01935.
3. O-Phospho-L-serine <=> L-Serine. O-Phospho-L-serine + H2O <=> L-Serine + Orthophosphate (R00582, EC 3.1.3.3). Catalysed by phosphoserine phosphatase: serB (PAE61_15480).

Phenylalanine biosynthesis, chorismate => phenylpyruvate => phenylalanine (module M00024, complete in this genome)
1. Chorismate <=> Prephenate (R01715, EC 5.4.99.5). Catalysed by chorismate mutase: PAE61_07220.
2. Prephenate <=> Phenylpyruvate. Prephenate <=> Phenylpyruvate + H2O + CO2 (R01373, EC 4.2.1.51). Catalysed by prephenate dehydratase: PAE61_07290.
3. Phenylpyruvate <=> L-Phenylalanine. L-Phenylalanine + 2-Oxoglutarate <=> Phenylpyruvate + L-Glutamate (R00694, EC 2.6.1.1, 2.6.1.57, 2.6.1.9). Catalysed by aspartate aminotransferase: PAE61_06110; histidinol-phosphate aminotransferase: hisC, PAE61_13215; aromatic-amino-acid transaminase: PAE61_10645.

Tyrosine biosynthesis, chorismate => arogenate => tyrosine (module M00040, complete in this genome)
1. Chorismate <=> Prephenate. Reaction R01715 (PAE61_07220), as in step 1 of module M00024.
2. Prephenate <=> L-Arogenate. Oxaloacetate + L-Arogenate <=> L-Aspartate + Prephenate (R01731, EC 2.6.1.57). Catalysed by aromatic-amino-acid transaminase: PAE61_10645.
3. L-Arogenate <=> L-Tyrosine. L-Arogenate + NAD+ <=> L-Tyrosine + CO2 + NADH + H+ (R00732, EC 1.3.1.43). Catalysed by cyclohexadieny/prephenate dehydrogenase: PAE61_11980.

Proline biosynthesis, glutamate => proline (module M00015, complete in this genome)
1. L-Glutamate <=> L-Glutamyl 5-phosphate. ATP + L-Glutamate <=> ADP + L-Glutamyl 5-phosphate (R00239, EC 2.7.2.11). Catalysed by glutamate 5-kinase: proB (PAE61_06980).
2. L-Glutamyl 5-phosphate <=> L-Glutamate 5-semialdehyde. L-Glutamate 5-semialdehyde + Orthophosphate + NADP+ <=> L-Glutamyl 5-phosphate + NADPH + H+ (R03313, EC 1.2.1.41). Catalysed by glutamate-5-semialdehyde dehydrogenase: PAE61_08090.
3. L-Glutamate 5-semialdehyde <=> (S)-1-Pyrroline-5-carboxylate. L-Glutamate 5-semialdehyde <=> (S)-1-Pyrroline-5-carboxylate + H2O (R03314). Non-enzymatic.
4. (S)-1-Pyrroline-5-carboxylate <=> L-Proline. L-Proline + NADP+ <=> (S)-1-Pyrroline-5-carboxylate + NADPH + H+ (R01251, EC 1.5.1.2). Catalysed by pyrroline-5-carboxylate reductase: PAE61_08610, proC (PAE61_13770).

Assimilatory nitrate reduction, nitrate => ammonia (module M00531, complete in this genome)
1. Nitrate <=> Nitrite. Nitrite + Acceptor + H2O <=> Nitrate + Reduced acceptor (R00798, EC 1.7.99.-). Catalysed by assimilatory nitrate reductase catalytic subunit: PAE61_04365.
2. Nitrite <=> Ammonia. Ammonia + 3 NAD+ + 2 H2O <=> Nitrite + 3 NADH + 3 H+ (R00787, EC 1.7.1.4). Catalysed by nitrite reductase [NAD(P)H] small subunit: nirD (PAE61_04355); nitrite reductase [NAD(P)H] large subunit: nirB (PAE61_04350). Alternatively: Ammonia + 3 NADP+ + 2 H2O <=> Nitrite + 3 NADPH + 3 H+ (R00789, EC 1.7.1.4). Catalysed by nitrite reductase [NAD(P)H] small subunit: nirD; nitrite reductase [NAD(P)H] large subunit: nirB.

Arginine biosynthesis, ornithine => arginine (module M00844, complete in this genome)
1. Carbamoyl phosphate + L-Ornithine <=> L-Citrulline. Carbamoyl phosphate + L-Ornithine <=> Orthophosphate + L-Citrulline (R01398, EC 2.1.3.3). Catalysed by ornithine carbamoyltransferase: argF (PAE61_17005).
2. L-Citrulline + L-Aspartate <=> N-(L-Arginino)succinate. ATP + L-Citrulline + L-Aspartate <=> AMP + Diphosphate + N-(L-Arginino)succinate (R01954, EC 6.3.4.5). Catalysed by argininosuccinate synthase: PAE61_16635.
3. N-(L-Arginino)succinate <=> L-Arginine + Fumarate. N-(L-Arginino)succinate <=> Fumarate + L-Arginine (R01086, EC 4.3.2.1). Catalysed by argininosuccinate lyase: argH (PAE61_02615).

GDP-Man biosynthesis, Fru-6P => GDP-Man (module M01000, complete in this genome)
1. D-Fructose 6-phosphate <=> D-Mannose 6-phosphate. D-Mannose 6-phosphate <=> D-Fructose 6-phosphate (R00772, EC 5.3.1.8). Catalysed by mannose-1-phosphate guanylyltransferase / mannose-6-phosphate isomerase: PAE61_07810.
2. D-Mannose 6-phosphate <=> D-Mannose 1-phosphate (R01818, EC 5.4.2.8). Catalysed by phosphomannomutase: PAE61_07815.
3. D-Mannose 1-phosphate <=> GDP-mannose. GTP + D-Mannose 1-phosphate <=> Diphosphate + GDP-mannose (R00885, EC 2.7.7.13). Catalysed by mannose-1-phosphate guanylyltransferase / mannose-6-phosphate isomerase: PAE61_07810.

Polyamine biosynthesis, arginine => ornithine => putrescine (module M00134, complete in this genome)
1. L-Arginine <=> L-Ornithine. L-Arginine + H2O <=> L-Ornithine + Urea (R00551, EC 3.5.3.1). Catalysed by arginase: rocF (PAE61_13265).
2. L-Ornithine <=> Putrescine. L-Ornithine <=> Putrescine + CO2 (R00670, EC 4.1.1.17). Catalysed by ornithine decarboxylase: PAE61_17375.

Glutathione biosynthesis, glutamate => glutathione (module M00118, complete in this genome)
1. L-Glutamate <=> gamma-L-Glutamyl-L-cysteine. ATP + L-Glutamate + L-Cysteine <=> ADP + Orthophosphate + gamma-L-Glutamyl-L-cysteine (R00894, EC 6.3.2.2). Catalysed by glutamate---cysteine ligase: PAE61_02495.
2. gamma-L-Glutamyl-L-cysteine <=> Glutathione. ATP + gamma-L-Glutamyl-L-cysteine + Glycine <=> ADP + Orthophosphate + Glutathione (R00497, EC 6.3.2.3). Catalysed by glutathione synthase: gshB (PAE61_04145).

Phosphate acetyltransferase-acetate kinase pathway, acetyl-CoA => acetate (module M00579, complete in this genome)
1. Acetyl-CoA <=> Acetyl phosphate. Acetyl-CoA + Orthophosphate <=> CoA + Acetyl phosphate (R00230, EC 2.3.1.8). Catalysed by phosphate acetyltransferase: PAE61_00735.
2. Acetyl phosphate <=> Acetate. ATP + Acetate <=> ADP + Acetyl phosphate (R00315, EC 2.7.2.1). Catalysed by acetate kinase: PAE61_00730, PAE61_16845.

CAM (Crassulacean acid metabolism), light (module M00169, complete in this genome)
1. (S)-Malate <=> Pyruvate + CO2. (S)-Malate + NADP+ <=> Pyruvate + CO2 + NADPH + H+ (R00216, EC 1.1.1.40). Catalysed by malate dehydrogenase (oxaloacetate-decarboxylating)(NADP+): PAE61_03180, PAE61_07780.
2. Pyruvate <=> Phosphoenolpyruvate. ATP + Pyruvate + Orthophosphate <=> AMP + Phosphoenolpyruvate + Diphosphate (R00206, EC 2.7.9.1). Catalysed by pyruvate, orthophosphate dikinase: PAE61_06200.

Proline degradation, proline => glutamate (module M00970, complete in this genome)
1. L-Proline <=> (S)-1-Pyrroline-5-carboxylate. L-Proline + Quinone <=> (S)-1-Pyrroline-5-carboxylate + Hydroquinone (R01253, EC 1.5.5.2). Catalysed by RHH-type transcriptional regulator, proline utilization regulon repressor / proline dehydrogenase / delta 1-pyrroline-5-carboxylate dehydrogenase: putA (PAE61_16370).
2. (S)-1-Pyrroline-5-carboxylate <=> L-Glutamate 5-semialdehyde. L-Glutamate 5-semialdehyde <=> (S)-1-Pyrroline-5-carboxylate + H2O (R03314). Non-enzymatic.
3. L-Glutamate 5-semialdehyde <=> L-Glutamate. L-Glutamate 5-semialdehyde + NADP+ + H2O <=> L-Glutamate + NADPH + H+ (R13148, EC 1.2.1.88). Catalysed by RHH-type transcriptional regulator, proline utilization regulon repressor / proline dehydrogenase / delta 1-pyrroline-5-carboxylate dehydrogenase: putA.

UDP-GlcA/GalA biosynthesis, UDP-Glc => UDP-GlcA => UDP-GalA (module M00999, complete in this genome)
1. UDP-glucose <=> UDP-glucuronate. UDP-glucose + H2O + 2 NAD+ <=> UDP-glucuronate + 2 NADH + 2 H+ (R00286, EC 1.1.1.22). Catalysed by UDPglucose 6-dehydrogenase: PAE61_15240.
2. UDP-glucuronate <=> UDP-D-galacturonate (R01385, EC 5.1.3.6). Catalysed by UDP-glucuronate 4-epimerase: PAE61_14060.

Reductive pentose phosphate cycle (Calvin cycle) (module M00165, partly present)
1. CO2 + D-Ribulose 1,5-bisphosphate <=> 3-Phospho-D-glycerate. Reaction R00024. No gene is listed for this step.
2. 3-Phospho-D-glycerate <=> 3-Phospho-D-glyceroyl phosphate. Reaction R01512 (PAE61_08095), as in step 7 of module M00001.
3. 3-Phospho-D-glyceroyl phosphate <=> D-Glyceraldehyde 3-phosphate. Reaction R01061 (gap, PAE61_00635), as in step 6 of module M00001. Alternatively: Reaction R01063 (PAE61_00635), as in step 6 of module M00001.
4. D-Glyceraldehyde 3-phosphate <=> Glycerone phosphate. Reaction R01015 (tpiA), as in step 5 of module M00001.
5. D-Glyceraldehyde 3-phosphate + Glycerone phosphate <=> D-Fructose 1,6-bisphosphate. Reaction R01068 (PAE61_06520), as in step 4 of module M00001.
6. D-Fructose 1,6-bisphosphate <=> D-Fructose 6-phosphate. Reaction R00762 (glpX), as in step 8 of module M00003.
7. D-Fructose 6-phosphate + D-Glyceraldehyde 3-phosphate <=> D-Erythrose 4-phosphate + D-Xylulose 5-phosphate. Reaction R01067 (tkt), as in step 8 of module M00004.
8. D-Erythrose 4-phosphate + Glycerone phosphate <=> Sedoheptulose 1,7-bisphosphate. Sedoheptulose 1,7-bisphosphate <=> Glycerone phosphate + D-Erythrose 4-phosphate (R01829, EC 4.1.2.13). Catalysed by fructose-bisphosphate aldolase, class I: PAE61_06520.
9. From the product of step 7: D-Erythrose 4-phosphate + D-Fructose 6-phosphate <=> Sedoheptulose 7-phosphate + D-Glyceraldehyde 3-phosphate. Reaction R08575 (fsa), as in step 7 of module M00004.
10. From the product of step 8: Sedoheptulose 1,7-bisphosphate <=> Sedoheptulose 7-phosphate. Sedoheptulose 1,7-bisphosphate + H2O <=> Sedoheptulose 7-phosphate + Orthophosphate (R01845, EC 3.1.3.11, 3.1.3.37). Catalysed by fructose-1,6-bisphosphatase II / sedoheptulose-1,7-bisphosphatase: glpX.
11. Sedoheptulose 7-phosphate + D-Glyceraldehyde 3-phosphate <=> D-Ribose 5-phosphate + D-Xylulose 5-phosphate. Reaction R01641 (tkt), as in step 6 of module M00004.
12. D-Ribose 5-phosphate <=> D-Ribulose 5-phosphate. Reaction R01056 (rpiA), as in step 5 of module M00004.
13. From the product of step 11: D-Xylulose 5-phosphate <=> D-Ribulose 5-phosphate. Reaction R01529 (rpe), as in step 4 of module M00004.
14. D-Ribulose 5-phosphate <=> D-Ribulose 1,5-bisphosphate. Reaction R01523. No gene is listed for this step.

Histidine biosynthesis, PRPP => histidine (module M00026, partly present)
1. 5-Phospho-alpha-D-ribose 1-diphosphate <=> 1-(5-Phospho-D-ribosyl)-ATP. 1-(5-Phospho-D-ribosyl)-ATP + Diphosphate <=> ATP + 5-Phospho-alpha-D-ribose 1-diphosphate (R01071, EC 2.4.2.17). Catalysed by ATP phosphoribosyltransferase: hisG (PAE61_11285); ATP phosphoribosyltransferase regulatory subunit: PAE61_11280.
2. 1-(5-Phospho-D-ribosyl)-ATP <=> Phosphoribosyl-AMP. 1-(5-Phospho-D-ribosyl)-ATP + H2O <=> Phosphoribosyl-AMP + Diphosphate (R04035, EC 3.6.1.31). Catalysed by phosphoribosyl-ATP pyrophosphohydrolase: PAE61_01985.
3. Phosphoribosyl-AMP <=> 5-(5-Phospho-D-ribosylaminoformimino)-1-(5-phosphoribosyl)-imidazole-4-carboxamide. Phosphoribosyl-AMP + H2O <=> 5-(5-Phospho-D-ribosylaminoformimino)-1-(5-phosphoribosyl)-imidazole-4-carboxamide (R04037, EC 3.5.4.19). Catalysed by phosphoribosyl-AMP cyclohydrolase: hisI (PAE61_10925).
4. 5-(5-Phospho-D-ribosylaminoformimino)-1-(5-phosphoribosyl)-imidazole-4-carboxamide <=> N-(5'-Phospho-D-1'-ribulosylformimino)-5-amino-1-(5''-phospho-D-ribosyl)-4-imidazolecarboxamide (R04640, EC 5.3.1.16). Catalysed by phosphoribosylformimino-5-aminoimidazole carboxamide ribotide isomerase: hisA (PAE61_02805).
5. N-(5'-Phospho-D-1'-ribulosylformimino)-5-amino-1-(5''-phospho-D-ribosyl)-4-imidazolecarboxamide <=> D-erythro-1-(Imidazol-4-yl)glycerol 3-phosphate. N-(5'-Phospho-D-1'-ribulosylformimino)-5-amino-1-(5''-phospho-D-ribosyl)-4-imidazolecarboxamide + L-Glutamine <=> D-erythro-1-(Imidazol-4-yl)glycerol 3-phosphate + 1-(5'-Phosphoribosyl)-5-amino-4-imidazolecarboxamide + L-Glutamate (R04558, EC 4.3.2.10). Catalysed by imidazole glycerol-phosphate synthase subunit HisF: hisF (PAE61_01990); imidazole glycerol-phosphate synthase subunit HisH: hisH (PAE61_02815).
6. D-erythro-1-(Imidazol-4-yl)glycerol 3-phosphate <=> 3-(Imidazol-4-yl)-2-oxopropyl phosphate. D-erythro-1-(Imidazol-4-yl)glycerol 3-phosphate <=> 3-(Imidazol-4-yl)-2-oxopropyl phosphate + H2O (R03457, EC 4.2.1.19). Catalysed by imidazoleglycerol-phosphate dehydratase: hisB (PAE61_02820).
7. 3-(Imidazol-4-yl)-2-oxopropyl phosphate <=> L-Histidinol phosphate. L-Histidinol phosphate + 2-Oxoglutarate <=> 3-(Imidazol-4-yl)-2-oxopropyl phosphate + L-Glutamate (R03243, EC 2.6.1.9). Catalysed by histidinol-phosphate aminotransferase: hisC, PAE61_13215.
8. L-Histidinol phosphate <=> L-Histidinol. Reaction R03013. No gene is listed for this step.
9. L-Histidinol <=> L-Histidinal. L-Histidinol + NAD+ <=> L-Histidinal + NADH + H+ (R03012, EC 1.1.1.23). Catalysed by histidinol dehydrogenase: hisD (PAE61_06355).
10. L-Histidinal <=> L-Histidine. L-Histidinal + H2O + NAD+ <=> L-Histidine + NADH + H+ (R01163, EC 1.1.1.23). Catalysed by histidinol dehydrogenase: hisD.

KDO2-lipid A biosynthesis, Raetz pathway, LpxL-LpxM type (module M00060, partly present)
1. UDP-N-acetyl-alpha-D-glucosamine <=> UDP-3-O-(3-hydroxytetradecanoyl)-N-acetylglucosamine. (3R)-3-Hydroxytetradecanoyl-[acyl-carrier protein] + UDP-N-acetyl-alpha-D-glucosamine <=> Acyl-carrier protein + UDP-3-O-(3-hydroxytetradecanoyl)-N-acetylglucosamine (R04567, EC 2.3.1.129). Catalysed by UDP-N-acetylglucosamine acyltransferase: lpxA (PAE61_08470).
2. UDP-3-O-(3-hydroxytetradecanoyl)-N-acetylglucosamine <=> UDP-3-O-(3-hydroxytetradecanoyl)-D-glucosamine. UDP-3-O-(3-hydroxytetradecanoyl)-N-acetylglucosamine + H2O <=> UDP-3-O-(3-hydroxytetradecanoyl)-D-glucosamine + Acetate (R04587, EC 3.5.1.108). Catalysed by UDP-3-O-[3-hydroxymyristoyl] N-acetylglucosamine deacetylase: lpxC (PAE61_13585).
3. UDP-3-O-(3-hydroxytetradecanoyl)-D-glucosamine <=> UDP-2,3-bis(3-hydroxytetradecanoyl)glucosamine. UDP-3-O-(3-hydroxytetradecanoyl)-D-glucosamine + (3R)-3-Hydroxytetradecanoyl-[acyl-carrier protein] <=> UDP-2,3-bis(3-hydroxytetradecanoyl)glucosamine + Acyl-carrier protein (R04550, EC 2.3.1.191). Catalysed by UDP-3-O-[3-hydroxymyristoyl] glucosamine N-acyltransferase: PAE61_08420.
4. UDP-2,3-bis(3-hydroxytetradecanoyl)glucosamine <=> Lipid X. UDP-2,3-bis(3-hydroxytetradecanoyl)glucosamine + H2O <=> UMP + Lipid X (R04549, EC 3.6.1.54). Catalysed by UDP-2,3-diacylglucosamine hydrolase: lpxI (PAE61_08475).
5. UDP-2,3-bis(3-hydroxytetradecanoyl)glucosamine + Lipid X <=> Lipid A disaccharide. UDP-2,3-bis(3-hydroxytetradecanoyl)glucosamine + Lipid X <=> UDP + Lipid A disaccharide (R04606, EC 2.4.1.182). Catalysed by lipid-A-disaccharide synthase: lpxB (PAE61_08480).
6. Lipid A disaccharide <=> 2,3,2'3'-Tetrakis(3-hydroxytetradecanoyl)-D-glucosaminyl-1,6-beta-D-glucosamine 1,4'-bisphosphate. ATP + Lipid A disaccharide <=> ADP + 2,3,2'3'-Tetrakis(3-hydroxytetradecanoyl)-D-glucosaminyl-1,6-beta-D-glucosamine 1,4'-bisphosphate (R04657, EC 2.7.1.130). Catalysed by tetraacyldisaccharide 4'-kinase: lpxK (PAE61_15310).
7. 2,3,2'3'-Tetrakis(3-hydroxytetradecanoyl)-D-glucosaminyl-1,6-beta-D-glucosamine 1,4'-bisphosphate <=> 3-Deoxy-D-manno-octulosonyl-lipid IV(A). 2,3,2'3'-Tetrakis(3-hydroxytetradecanoyl)-D-glucosaminyl-1,6-beta-D-glucosamine 1,4'-bisphosphate + CMP-3-deoxy-D-manno-octulosonate <=> 3-Deoxy-D-manno-octulosonyl-lipid IV(A) + CMP (R04658, EC 2.4.99.12). Catalysed by 3-deoxy-D-manno-octulosonic-acid transferase: PAE61_06545, PAE61_15315.
8. 3-Deoxy-D-manno-octulosonyl-lipid IV(A) <=> KDO2-lipid IVA. 3-Deoxy-D-manno-octulosonyl-lipid IV(A) + CMP-3-deoxy-D-manno-octulosonate <=> KDO2-lipid IVA + CMP (R05074, EC 2.4.99.13). Catalysed by 3-deoxy-D-manno-octulosonic-acid transferase: PAE61_06545, PAE61_15315.
9. KDO2-lipid IVA <=> Lauroyl-KDO2-lipid IV(A). Dodecanoyl-[acyl-carrier protein] + KDO2-lipid IVA <=> Lauroyl-KDO2-lipid IV(A) + Acyl-carrier protein (R05146, EC 2.3.1.241). Catalysed by Kdo2-lipid IVA lauroyltransferase/acyltransferase: PAE61_10760.
10. Lauroyl-KDO2-lipid IV(A) <=> KDO2-lipid A. Reaction R05075. No gene is listed for this step.

Heme biosynthesis, plants and bacteria, glutamate => heme (module M00121, partly present)
1. L-Glutamate <=> L-Glutamyl-tRNA(Glu). tRNA(Glu) + L-Glutamate + ATP <=> L-Glutamyl-tRNA(Glu) + Diphosphate + AMP (R05578, EC 6.1.1.17). Catalysed by glutamyl-tRNA synthetase: gltX (PAE61_03130), gltX (PAE61_09585).
2. L-Glutamyl-tRNA(Glu) <=> (S)-4-Amino-5-oxopentanoate. Reaction R04109. No gene is listed for this step.
3. (S)-4-Amino-5-oxopentanoate <=> 5-Aminolevulinate. Reaction R02272. No gene is listed for this step.
4. 5-Aminolevulinate <=> Porphobilinogen. 2 5-Aminolevulinate <=> Porphobilinogen + 2 H2O (R00036, EC 4.2.1.24). Catalysed by porphobilinogen synthase: hemB (PAE61_09665).
5. Porphobilinogen <=> Hydroxymethylbilane. 4 Porphobilinogen + H2O <=> Hydroxymethylbilane + 4 Ammonia (R00084, EC 2.5.1.61). Catalysed by hydroxymethylbilane synthase: hemC (PAE61_06890).
6. Hydroxymethylbilane <=> Uroporphyrinogen III. Hydroxymethylbilane <=> Uroporphyrinogen III + H2O (R03165, EC 4.2.1.75). Catalysed by uroporphyrinogen-III synthase: PAE61_03515.
7. Uroporphyrinogen III <=> Coproporphyrinogen III. Uroporphyrinogen III <=> Coproporphyrinogen III + 4 CO2 (R03197, EC 4.1.1.37). Catalysed by uroporphyrinogen decarboxylase: hemE (PAE61_06885).
8. Coproporphyrinogen III <=> Protoporphyrinogen IX. Coproporphyrinogen III + Oxygen <=> Protoporphyrinogen IX + 2 CO2 + 2 H2O (R03220, EC 1.3.3.3). Catalysed by coproporphyrinogen III oxidase: hemF (PAE61_06695). Alternatively: Coproporphyrinogen III + 2 S-Adenosyl-L-methionine <=> Protoporphyrinogen IX + 2 CO2 + 2 L-Methionine + 2 5'-Deoxyadenosine (R06895, EC 1.3.98.3). Catalysed by oxygen-independent coproporphyrinogen III oxidase: hemN (PAE61_10840).
9. Protoporphyrinogen IX <=> Protoporphyrin. Protoporphyrinogen IX + 3 Acceptor <=> Protoporphyrin + 3 Reduced acceptor (R12605, EC 1.3.99.-). Catalysed by protoporphyrinogen IX oxidase: PAE61_16080.
10. Protoporphyrin <=> Heme. Protoporphyrin + Fe2+ <=> Heme + 2 H+ (R00310, EC 4.98.1.1). Catalysed by protoporphyrin/coproporphyrin ferrochelatase: hemH (PAE61_12945).

Riboflavin biosynthesis, plants and bacteria, GTP => riboflavin/FMN/FAD (module M00125, partly present)
1. GTP <=> 2,5-Diamino-6-(5-phospho-D-ribosylamino)pyrimidin-4(3H)-one. GTP + 4 H2O <=> Formate + 2,5-Diamino-6-(5-phospho-D-ribosylamino)pyrimidin-4(3H)-one + 2 Orthophosphate (R00425, EC 3.5.4.25). Catalysed by GTP cyclohydrolase II: ribA (PAE61_17220); 3,4-dihydroxy 2-butanone 4-phosphate synthase / GTP cyclohydrolase II: ribB (PAE61_08710).
2. 2,5-Diamino-6-(5-phospho-D-ribosylamino)pyrimidin-4(3H)-one <=> 5-Amino-6-(5'-phosphoribosylamino)uracil. 2,5-Diamino-6-(5-phospho-D-ribosylamino)pyrimidin-4(3H)-one + H2O <=> 5-Amino-6-(5'-phosphoribosylamino)uracil + Ammonia (R03459, EC 3.5.4.26). Catalysed by diaminohydroxyphosphoribosylaminopyrimidine deaminase / 5-amino-6-(5-phosphoribosylamino)uracil reductase: ribD (PAE61_06930).
3. 5-Amino-6-(5'-phosphoribosylamino)uracil <=> 5-Amino-6-(5'-phospho-D-ribitylamino)uracil. 5-Amino-6-(5'-phospho-D-ribitylamino)uracil + NADP+ <=> 5-Amino-6-(5'-phosphoribosylamino)uracil + NADPH + H+ (R03458, EC 1.1.1.193). Catalysed by diaminohydroxyphosphoribosylaminopyrimidine deaminase / 5-amino-6-(5-phosphoribosylamino)uracil reductase: ribD.
4. 5-Amino-6-(5'-phospho-D-ribitylamino)uracil <=> 5-Amino-6-(1-D-ribitylamino)uracil. Reaction R07280. No gene is listed for this step.
5. New starting compound: D-Ribulose 5-phosphate <=> L-3,4-Dihydroxybutan-2-one 4-phosphate. D-Ribulose 5-phosphate <=> L-3,4-Dihydroxybutan-2-one 4-phosphate + Formate (R07281, EC 4.1.99.12). Catalysed by 3,4-dihydroxy 2-butanone 4-phosphate synthase / GTP cyclohydrolase II: ribB.
6. 5-Amino-6-(1-D-ribitylamino)uracil + L-3,4-Dihydroxybutan-2-one 4-phosphate <=> 6,7-Dimethyl-8-(D-ribityl)lumazine. 5-Amino-6-(1-D-ribitylamino)uracil + L-3,4-Dihydroxybutan-2-one 4-phosphate <=> 6,7-Dimethyl-8-(D-ribityl)lumazine + 2 H2O + Orthophosphate (R04457, EC 2.5.1.78). Catalysed by 6,7-dimethyl-8-ribityllumazine synthase: PAE61_01400, PAE61_08715.
7. 6,7-Dimethyl-8-(D-ribityl)lumazine <=> Riboflavin. 2 6,7-Dimethyl-8-(D-ribityl)lumazine <=> Riboflavin + 5-Amino-6-(1-D-ribitylamino)uracil (R00066, EC 2.5.1.9). Catalysed by riboflavin synthase: PAE61_06950.
8. Riboflavin <=> FMN. ATP + Riboflavin <=> ADP + FMN (R00549, EC 2.7.1.26). Catalysed by riboflavin kinase / FMN adenylyltransferase: PAE61_12115.
9. FMN <=> FAD. ATP + FMN <=> Diphosphate + FAD (R00161, EC 2.7.7.2). Catalysed by riboflavin kinase / FMN adenylyltransferase: PAE61_12115.

Methionine biosynthesis, aspartate => homoserine => methionine (module M00017, partly present)
1. L-Aspartate <=> 4-Phospho-L-aspartate. Reaction R00480 (PAE61_06525, PAE61_14300), as in step 1 of module M00016.
2. 4-Phospho-L-aspartate <=> L-Aspartate 4-semialdehyde. Reaction R02291 (asd, PAE61_17280), as in step 2 of module M00016.
3. L-Aspartate 4-semialdehyde <=> L-Homoserine. L-Homoserine + NAD+ <=> L-Aspartate 4-semialdehyde + NADH + H+ (R01773, EC 1.1.1.3). Catalysed by homoserine dehydrogenase: PAE61_11915. Alternatively: L-Homoserine + NADP+ <=> L-Aspartate 4-semialdehyde + NADPH + H+ (R01775, EC 1.1.1.3). Catalysed by homoserine dehydrogenase: PAE61_11915.
4. L-Homoserine <=> O-Succinyl-L-homoserine. Succinyl-CoA + L-Homoserine <=> CoA + O-Succinyl-L-homoserine (R01777, EC 2.3.1.46). Catalysed by homoserine O-succinyltransferase/O-acetyltransferase: metA (PAE61_13405).
5. O-Succinyl-L-homoserine <=> L-Cystathionine. Reaction R03260. No gene is listed for this step.
6. From the product of step 3: L-Homoserine <=> O-Phospho-L-homoserine. Reaction R01771. No gene is listed for this step.
7. O-Phospho-L-homoserine <=> L-Cystathionine. Reaction R13363. No gene is listed for this step.
8. L-Cystathionine <=> L-Homocysteine. L-Cystathionine + H2O <=> L-Homocysteine + Ammonia + Pyruvate (R01286, EC 4.4.1.13). Catalysed by cysteine-S-conjugate beta-lyase: PAE61_02460.
9. L-Homocysteine <=> L-Methionine. 5-Methyltetrahydrofolate + L-Homocysteine <=> Tetrahydrofolate + L-Methionine (R00946, EC 2.1.1.13). Catalysed by 5-methyltetrahydrofolate--homocysteine methyltransferase: metH (PAE61_13245). Alternatively: 5-Methyltetrahydropteroyltri-L-glutamate + L-Homocysteine <=> Tetrahydropteroyltri-L-glutamate + L-Methionine (R04405, EC 2.1.1.14). Catalysed by 5-methyltetrahydropteroyltriglutamate--homocysteine methyltransferase: metE (PAE61_08540).

C5 isoprenoid biosynthesis, non-mevalonate pathway (module M00096, partly present)
1. D-Glyceraldehyde 3-phosphate + Pyruvate <=> 1-Deoxy-D-xylulose 5-phosphate. Pyruvate + D-Glyceraldehyde 3-phosphate <=> 1-Deoxy-D-xylulose 5-phosphate + CO2 (R05636, EC 2.2.1.7). Catalysed by 1-deoxy-D-xylulose-5-phosphate synthase: dxs (PAE61_17520).
2. 1-Deoxy-D-xylulose 5-phosphate <=> 2-C-Methyl-D-erythritol 4-phosphate. 2-C-Methyl-D-erythritol 4-phosphate + NADP+ <=> 1-Deoxy-D-xylulose 5-phosphate + NADPH + H+ (R05688, EC 1.1.1.267). Catalysed by 1-deoxy-D-xylulose-5-phosphate reductoisomerase: dxr (PAE61_09745).
3. 2-C-Methyl-D-erythritol 4-phosphate <=> 4-(Cytidine 5'-diphospho)-2-C-methyl-D-erythritol. 2-C-Methyl-D-erythritol 4-phosphate + CTP <=> 4-(Cytidine 5'-diphospho)-2-C-methyl-D-erythritol + Diphosphate (R05633, EC 2.7.7.60). Catalysed by 2-C-methyl-D-erythritol 4-phosphate cytidylyltransferase / 2-C-methyl-D-erythritol 2,4-cyclodiphosphate synthase: PAE61_07355.
4. 4-(Cytidine 5'-diphospho)-2-C-methyl-D-erythritol <=> 2-Phospho-4-(cytidine 5'-diphospho)-2-C-methyl-D-erythritol. 4-(Cytidine 5'-diphospho)-2-C-methyl-D-erythritol + ATP <=> 2-Phospho-4-(cytidine 5'-diphospho)-2-C-methyl-D-erythritol + ADP (R05634, EC 2.7.1.148). Catalysed by 4-diphosphocytidyl-2-C-methyl-D-erythritol kinase: PAE61_17075.
5. 2-Phospho-4-(cytidine 5'-diphospho)-2-C-methyl-D-erythritol <=> 2-C-Methyl-D-erythritol 2,4-cyclodiphosphate. 2-Phospho-4-(cytidine 5'-diphospho)-2-C-methyl-D-erythritol <=> 2-C-Methyl-D-erythritol 2,4-cyclodiphosphate + CMP (R05637, EC 4.6.1.12). Catalysed by 2-C-methyl-D-erythritol 4-phosphate cytidylyltransferase / 2-C-methyl-D-erythritol 2,4-cyclodiphosphate synthase: PAE61_07355.
6. 2-C-Methyl-D-erythritol 2,4-cyclodiphosphate <=> 1-Hydroxy-2-methyl-2-butenyl 4-diphosphate. 2-C-Methyl-D-erythritol 2,4-cyclodiphosphate + 2 Reduced ferredoxin <=> 1-Hydroxy-2-methyl-2-butenyl 4-diphosphate + H2O + 2 Oxidized ferredoxin (R08689, EC 1.17.7.1). Catalysed by (E)-4-hydroxy-3-methylbut-2-enyl-diphosphate synthase: ispG (PAE61_07025). Alternatively: 1-Hydroxy-2-methyl-2-butenyl 4-diphosphate + H2O + Oxidized flavodoxin <=> 2-C-Methyl-D-erythritol 2,4-cyclodiphosphate + Reduced flavodoxin (R10859, EC 1.17.7.3). Catalysed by (E)-4-hydroxy-3-methylbut-2-enyl-diphosphate synthase: ispG.
